Glyoxylate and dicarboxylate metabolism in Granulicella mallensis (strain ATCC BAA-1857 / DSM 23137 / MP5ACTX8)
Subsystem of Path2Models BMID000000140249, a genome-scale metabolic model of Granulicella mallensis (strain ATCC BAA-1857 / DSM 23137 / MP5ACTX8). It holds 22 reactions and 26 genes.
The model assigns no subsystems; reactions are grouped by the KEGG pathway of their KEGG reaction, so a group may be only a fragment of its pathway. Arrows are two-way because the pipeline did not curate directions.

1. isocitrate hydro-lyase (cis-aconitate-forming) (MNXR30609_i), EC 4.2.1.3
   H2O + cis-aconitate(3-) <-> isocitrate(3-)  (intracellular)
   Genes: AciX8_4469

2. citrate hydro-lyase (cis-aconitate-forming) (MNXR443_i), EC 4.2.1.3, 4.2.1.4
   H2O + cis-aconitate(3-) <-> citrate  (intracellular)
   Genes: AciX8_4469

3. acetyl-CoA:oxaloacetate C-acetyltransferase (thioester-hydrolysing) (MNXR1298_i), EC 2.3.3.1, 2.3.3.3, 4.1.3.7
   H2O + acetyl-CoA(4-) + oxaloacetate <-> H(+) + CoA + citrate  (intracellular)
   Genes: AciX8_2753 or AciX8_3122

4. Acetyl-CoA:acetyl-CoA C-acetyltransferase (MNXR341_i), EC 2.3.1.16, 2.3.1.9
   CoA + acetoacetyl-CoA(4-) <-> 2 acetyl-CoA(4-)  (intracellular)
   Genes: AciX8_1188

5. L-Glutamate:ammonia ligase (ADP-forming) (MNXR32767_i), EC 6.3.1.2
   H(+) + L-glutamine zwitterion + ADP + phosphate <-> NH4(+) + ATP + L-glutamate  (intracellular)
   Genes: AciX8_1285

6. glycine synthase (MNXR2758_i), EC 1.4.4.2, 1.8.1.4, 2.1.2.10
   glycine + (6S)-5,6,7,8-tetrahydrofolate + NAD(+) <-> NADH(2-) + CO(2) + NH4(+) + (6R)-5,10-methylenetetrahydrofolate  (intracellular)
   Genes: AciX8_0988 or AciX8_0989

7. Oxalate carboxy-lyase (MNXR3998_i), EC 4.1.1.2
   H(+) + oxalate(2-) <-> CO(2) + formate  (intracellular)
   Genes: AciX8_2470 or AciX8_2544

8. Formate:NAD+ oxidoreductase (MNXR2200_i), EC 1.2.1.2
   formate + NAD(+) <-> NADH(2-) + CO(2)  (intracellular)
   Genes: AciX8_0868 or AciX8_2540

9. (S)-malate:NAD+ oxidoreductase (MNXR3464_i), EC 1.1.1.299, 1.1.1.37, 1.1.1.38
   H(+) + NADH(2-) + oxaloacetate <-> NAD(+) + (S)-malate  (intracellular)
   Genes: AciX8_1289

10. D-Glycerate:NAD+ 2-oxidoreductase (MNXR2769_i), EC 1.1.1.26, 1.1.1.29, 1.1.1.79, 1.1.1.81
   H(+) + NADH(2-) + 3-hydroxypyruvate <-> D-glycerate + NAD(+)  (intracellular)
   Genes: AciX8_2164

11. D-Glycerate:NADP+ 2-oxidoreductase (MNXR3016_i), EC 1.1.1.79, 1.1.1.81, 1.1.1.92
   H(+) + 3-hydroxypyruvate + NADPH <-> D-glycerate + NADP(+)  (intracellular)
   Genes: AciX8_2164

12. 10-Formyltetrahydrofolate amidohydrolase (MNXR2317_i), EC 3.5.1.10
   H2O + 10-formyltetrahydrofolate(2-) <-> H(+) + formate + (6S)-5,6,7,8-tetrahydrofolate  (intracellular)
   Genes: AciX8_1036

13. 5,10-Methylenetetrahydrofolate:glycine hydroxymethyltransferase (MNXR2619_i), EC 2.1.2.1
   (6R)-5,10-methylenetetrahydrofolate + H2O + glycine <-> L-serine + (6S)-5,6,7,8-tetrahydrofolate  (intracellular)
   Genes: AciX8_4431 or AciX8_0989

14. L-Serine:glyoxylate aminotransferase (MNXR5465_i), EC 2.6.1.45
   L-serine + glyoxylate <-> glycine + 3-hydroxypyruvate  (intracellular)
   Genes: AciX8_4431

15. hydroxypyruvate aldose-ketose-isomerase (MNXR3014_i), EC 5.3.1.22
   3-hydroxypyruvate <-> 2-hydroxy-3-oxopropanoate  (intracellular)
   Genes: AciX8_3504

16. Methylmalonyl-CoA epimerase (MNXR3601_i), EC 5.1.99.1
   (R)-methylmalonyl-CoA(5-) <-> (S)-methylmalonyl-CoA(5-)  (intracellular)
   Genes: AciX8_4138

17. 4-hydroxy-2-oxoglutarate glyoxylate-lyase (pyruvate-forming) (MNXR1487_i), EC 4.1.1.3, 4.1.2.14, 4.1.3.16
   pyruvate + glyoxylate <-> 4-hydroxy-2-oxoglutarate(2-)  (intracellular)
   Genes: AciX8_3658

18. 2-Phosphoglycolate phosphohydrolase (MNXR4193_i), EC 3.1.3.18
   H2O + 2-phosphonatoglycolate(3-) <-> glycolate + phosphate  (intracellular)
   Genes: AciX8_3051

19. (3R)-3-Hydroxybutanoyl-CoA hydro-lyase (MNXR154_i), EC 1.1.1.36, 4.2.1.55
   H2O + crotonoyl-CoA(4-) <-> (R)-3-hydroxybutanoyl-CoA(4-)  (intracellular)
   Genes: AciX8_0562

20. (2S)-ethylmalonyl-CoA epimerase (MNXR61288_i), EC 5.1.99.1
   (2S)-ethylmalonyl-CoA <-> (S)-ethylmalonyl-CoA  (intracellular)
   Genes: AciX8_4138

21. D-Ribulose 1,5-bisphosphate oxygenase (MNXR13127_i), EC 4.1.1.-, 4.1.1.39
   2 H(+) + 3-phospho-D-glycerate + 2-phosphonatoglycolate(3-) <-> D-ribulose 1,5-bisphosphate(4-) + dioxygen  (intracellular)
   Genes: AciX8_2614 or AciX8_3054 or AciX8_4562

22. hydrogen-peroxide:hydrogen-peroxide oxidoreductase (MNXR1045_i), EC 1.11.1.21, 1.11.1.6
   2 H2O + dioxygen <-> 2 hydrogen peroxide  (intracellular)
   Genes: AciX8_1603 or AciX8_1901 or AciX8_3413